Legionella pneumophila subsp. pneumophila str. Philadelphia 1 SEED model (ModelSEED/ProjectNotebooks): Inositol catabolism
Organism: Legionella pneumophila subsp. pneumophila str. Philadelphia 1
7 reactions and 5 genes.

1. myo-Inositol 4-phosphate phosphahydrolase, EC 3.1.3.25
   H2O + Inositol 4-phosphate -> Phosphate + H+ + L-Inositol  (cytosol)
   Genes: peg.577

2. 1D-myo-Inositol 3-phosphate phosphahydrolase, EC 3.1.3.25
   H2O + Inositol 3-phosphate -> Phosphate + H+ + L-Inositol  (cytosol)
   Genes: peg.577

3. 3-Oxopropanoate:NAD+ oxidoreductase (decarboxylating,, EC 1.2.1.18
   NAD + CoA + 3-Oxopropanoate <-> NADH + CO2 + Acetyl-CoA  (cytosol)
   Genes: peg.1287

4. 2,4,6/3,5-Pentahydroxycyclohexanone hydro-lyase, EC 4.2.1.44
   2-Inosose -> H2O + DKDI  (cytosol)
   Genes: peg.473

5. rxn12147, EC 3.7.1.-, 3.7.1.22
   H2O + DKDI -> H+ + 5-Deoxy glucuronic acid  (cytosol)
   Genes: peg.474

6. rxn12146, EC 5.3.1.-
   5-Deoxy glucuronic acid <-> DKH  (cytosol)
   Genes: peg.475

7. ATP:5-dehydro-2-deoxy-D-gluconate 6-phosphotransferase, EC 2.7.1.92
   ATP + DKH <-> ADP + DKHP  (cytosol)
   Genes: peg.475